One subsystem of AGORA2 Helicobacter pylori Hp H 36, a genome-scale metabolic model of Helicobacter pylori Hp H 36, version 2.01: 8 reactions and 8 genes.
Reactions are grouped by the subsystem they have in other AGORA2 strains.

1. 8-amino-7-oxononanoate synthase, EC 2.3.1.47
   L-alanine + H+ + Pimeloyl-CoA <=> 8-Amino-7-oxononanoate + CO2 + CoA  (cytoplasm)

2. adenosylmethionine-8-amino-7-oxononanoate transaminase, EC 2.6.1.62
   8-Amino-7-oxononanoate + S-Adenosyl-L-methionine <=> S-Adenosyl-4-methylthio-2-oxobutanoate + 7,8-Diaminononanoate  (cytoplasm)
   Genes: 992044.3.1240.peg

3. dethiobiotin synthase, EC 6.3.3.3
   ATP + CO2 + 7,8-Diaminononanoate => ADP + Dethiobiotin + 3 H+ + phosphate  (cytoplasm)
   Genes: 992044.3.156.peg

4. Biotin synthase, EC 2.8.1.6
   S-Adenosyl-L-methionine + Dethiobiotin + Sulfur => Biotin + 5-Deoxyadenosine + H+ + L-methionine  (cytoplasm)
   Genes: 992044.3.41.peg

5. Biotin sulfoxide reductase, EC 1.-.-.-
   d-biotin d-sulfoxide + H+ + NADH => Biotin + H2O + NAD+  (cytoplasm)
   Genes: AYS58_RS03200 or WP_000028332.1

6. Biotin sulfoxide reductase, EC 1.-.-.-
   d-biotin d-sulfoxide + H+ + NADPH => Biotin + H2O + NADP+  (cytoplasm)
   Genes: AYS58_RS03200 or WP_000028332.1

7. biotin-carboxyl-carrier-protein:carbon-dioxide ligase (ADP-forming)
   Holocarboxylase (biotin covalent bound to Lys residue of apoC) + ATP + Bicarbonate => ADP + Carboxybiotin-carboxyl-carrier protein + H+ + phosphate  (cytoplasm)
   Genes: AYS58_RS03015 and unknown gene and AYS58_RS03020 and unknown gene

8. Malonyl-CoA methyltransferase BioC, EC 2.1.1.197
   S-Adenosyl-L-methionine + Malonyl-CoA => S-Adenosyl-L-homocysteine + Malonyl-CoA methyl ester  (cytoplasm)
   Genes: 992044.3.1411_2.peg

Subsystem: Biotin metabolism